One subsystem of universe_draft (cdanielmachado/carveme), a genome-scale metabolic model of an organism or community that the file does not name: 5 reactions.
The model file names no subsystems; reactions are grouped by the subsystem or pathway that their identifiers have in BiGG, VMH, KEGG or MetaCyc, so a group may be only a fragment of its pathway.

1. 5 Aminolevulinate mitochondrial transport
   5-Amino-4-oxopentanoate [cytosol] <=> 5-Amino-4-oxopentanoate [mitochondria]

2. Fe(III) reduction (ascorbate)
   L-Ascorbate + 2 Fe3+ <=> 2 Fe2+ + 2 H+ + Dhdascb c  (extracellular space)

3. Protoporphyrinogen IX mitochondrial transport
   Protoporphyrinogen IX [cytosol] <=> Protoporphyrinogen IX [mitochondria]

4. Protoporphyrinogen oxidase  mitochondrial, EC 1.3.3.4
   3 O2 + 2 Protoporphyrinogen IX <=> 6 H2O + 2 Protoporphyrin  (mitochondria)

5. Ferrochelatase  mitochondrial, EC 4.99.1.1
   Fe2+ + Protoporphyrin <=> 2 H+ + Protoheme  (mitochondria)

Subsystem: Heme Biosynthesis